Ubiquinone and other terpenoid-quinone biosynthesis in Salmonella enterica subsp enterica serovar Enteritidis str CDC 2010K 1808
Subsystem of AGORA2 Salmonella enterica subsp enterica serovar Enteritidis str CDC 2010K 1808, a genome-scale metabolic model of Salmonella enterica subsp enterica serovar Enteritidis str CDC 2010K 1808, version 2.01. It holds 24 reactions and 18 genes.

- 2-Octaprenyl-3-methyl-6-methoxy-1,4-benzoquinone + NADPH + O2 → H2O + NADP+ + 2-Octaprenyl-3-methyl-5-hydroxy-6-methoxy-1,4-benzoquinone in the cytosol. oxidoreductase (EC 1.14.13.-), encoded by 886721.3.2735_16.peg.
- S-Adenosyl-L-methionine + 2-Octaprenyl-3-methyl-5-hydroxy-6-methoxy-1,4-benzoquinone ⇌ S-Adenosyl-L-homocysteine + Ubiquinone-8 in the cytosol. 3-demethylubiquinone-9 3-o-methyltransferase (EC 2.1.1.64), encoded by 886721.3.1421_11.peg or 886721.3.1421_11.peg or 886721.3.667_11.peg or 886721.3.667_11.peg.
- 2-Demethylmenaquinone 8 + S-Adenosyl-L-methionine ⇌ S-Adenosyl-L-homocysteine + H+ + Menaquinone 8 in the cytosol. S-adenosylmethione:2-demthylmenaquinone methyltransferase (menaquinone 8), encoded by 886721.3.3163.peg.
- 2-Demethylmenaquinol 8 + S-Adenosyl-L-methionine → S-Adenosyl-L-homocysteine + H+ + Menaquinol 8 in the cytosol. S-adenosylmethione:2-demthylmenaquinole methyltransferase (menaquinone 8) (EC 2.1.1.163), no gene assigned.
- chorismate → 4-hydroxybenzoate + Pyruvate in the cytosol. Chorismate pyruvate lyase (EC 4.1.3.40), encoded by 886721.3.2236_1.peg.
- 4-hydroxybenzoate + all-trans-Octaprenyl diphosphate → 3-Octaprenyl-4-hydroxybenzoate + Diphosphate in the cytosol. Hydroxybenzoate octaprenyltransferase (EC 2.5.1.39), encoded by 886721.3.2235_4.peg.
- 3-Octaprenyl-4-hydroxybenzoate + H+ → 2-Octaprenylphenol + CO2 in the cytosol. Octaprenyl-hydroxybenzoate decarboxylase (EC 4.1.1.-), encoded by 886721.3.3155_6.peg.
- 2-Octaprenylphenol + H+ + NADPH + O2 → 2-Octaprenyl-6-hydroxyphenol + H2O + NADP+ in the cytosol. R04987 (EC 1.14.13.-), encoded by 886721.3.1699.peg.
- 2-Octaprenyl-6-hydroxyphenol + S-Adenosyl-L-methionine → 2-Octaprenyl-6-methoxyphenol + S-Adenosyl-L-homocysteine + H+ in the cytosol. 2-octaprenyl-6-hydroxyphenol methylase (EC 2.1.1.222, 2.1.1.64), encoded by 886721.3.1421_11.peg or 886721.3.1421_11.peg or 886721.3.667_11.peg or 886721.3.667_11.peg.
- 2-Octaprenyl-6-methoxyphenol + O2 → 2-Octaprenyl-6-methoxy-1,4-benzoquinone + H2O in the cytosol. 2-octaprenyl-6-methoxyphenol hydroxylase (EC 1.14.13.-), encoded by 886721.3.1700.peg.
- 2-Octaprenyl-6-methoxyphenol + 2 ATP + 3 H2O + NAD+ → 2-Octaprenyl-6-methoxy-1,4-benzoquinol + 2 ADP + 3 H+ + NADH + 2 phosphate in the cytosol. 2-octaprenyl-6-methoxyphenol hydroxylase (anaerobic) (EC 1.14.13.-), no gene assigned.
- 2-Octaprenyl-6-methoxy-1,4-benzoquinol + S-Adenosyl-L-methionine → 2-Octaprenyl-3-methyl-6-methoxy- 1,4-benzoquinol + S-Adenosyl-L-homocysteine + H+ in the cytosol. 2-Octaprenyl-6-methoxy-benzoquinol methylase (EC 2.1.1.201), no gene assigned.
- 2-Octaprenyl-3-methyl-6-methoxy- 1,4-benzoquinol + 2 ATP + 3 H2O + NAD+ → 2-Octaprenyl-3-methyl-5-hydroxy-6-methoxy-1,4-benzoquinol + 2 ADP + 3 H+ + NADH + 2 phosphate in the cytosol. 2-Octaprenyl-3-methyl-6-methoxy-1,4-benzoquinol hydroxylase (anaerobic) (EC 1.14.13.-), no gene assigned.
- 2-Octaprenyl-3-methyl-5-hydroxy-6-methoxy-1,4-benzoquinol + S-Adenosyl-L-methionine → S-Adenosyl-L-homocysteine + H+ + Ubiquinol-8 in the cytosol. 3-Dimethylubiquinonol 3-methyltransferase (EC 2.1.1.64), no gene assigned.
- 2-Octaprenylphenol + 2 ATP + 3 H2O + NAD+ → 2-Octaprenyl-6-hydroxyphenol + 2 ADP + 3 H+ + NADH + 2 phosphate in the cytosol. 2-Octaprenylphenol hydroxylase (anaerobic), no gene assigned.
- chorismate ⇌ Isochorismate in the cytosol. isochorismate synthase (EC 5.4.99.6), encoded by 886721.3.1385.peg.
- 2-Oxoglutarate + H+ + Isochorismate → 2-Succinyl-5-enolpyruvyl-6-hydroxy-3-cyclohexene-1-carboxylate + CO2 in the cytosol. 2-succinyl-5-enolpyruvyl-6-hydroxy-3-cyclohexene-1-carboxylic-acid synthase (EC 2.2.1.9), encoded by 886721.3.1386.peg.
- 2-Succinyl-5-enolpyruvyl-6-hydroxy-3-cyclohexene-1-carboxylate → 2-Succinyl-6-hydroxy-2,4-cyclohexadiene-1-carboxylate + Pyruvate in the cytosol. 2-succinyl-6-hydroxy-2,4-cyclohexadiene-1-carboxylate synthase (EC 4.2.99.20), encoded by 886721.3.1387.peg.
- 2-Succinyl-6-hydroxy-2,4-cyclohexadiene-1-carboxylate → H2O + o-Succinylbenzoate in the cytosol. O-succinylbenzoate-CoA synthase (EC 4.2.1.-), encoded by 886721.3.1389.peg.
- ATP + CoA + o-Succinylbenzoate → AMP + Diphosphate + O-Succinylbenzoyl-CoA in the cytosol. o-succinylbenzoate-CoA ligase (EC 6.2.1.26), encoded by 886721.3.1390.peg.
- H+ + O-Succinylbenzoyl-CoA → 1,4-Dihydroxy-2-naphthoyl-CoA + H2O in the cytosol. 1,4-dihydroxy-2-naphthoyl-CoA synthase, encoded by SEEE1808_RS30780.
- 1,4-Dihydroxy-2-naphthoyl-CoA + H2O → CoA + 1,4-Dihydroxy-2-naphthoate + H+ in the cytosol. 1,4-dihydroxy-2-naphthoyl-CoA hydrolase, encoded by 886721.3.2697.peg.
- 1,4-Dihydroxy-2-naphthoate + all-trans-Octaprenyl diphosphate → 2-Demethylmenaquinone 8 + CO2 + H+ + Diphosphate in the cytosol. 1,4-dihydroxy-2-naphthoate octaprenyltransferase, encoded by 886721.3.4026.peg.
- O-Succinylbenzoyl-CoA → CoA + 1,4-Dihydroxy-2-naphthoate in the cytosol. naphthoate synthase (EC 4.1.3.36), encoded by 886721.3.1388.peg.